Gut microbiome atlas model msp_0190: genome-scale metabolic model of Bacteroides sp. CAG:530 (metagenomic species pangenome msp_0190)
An automatically built model of a metagenomic species pangenome from the Human Gut Microbiome Atlas. It has no gene rules.

The model has 1784 reactions, 1754 metabolites and 0 genes. Metabolites by compartment: cytosol 1599, boundary 154, extracellularC 1.
The model file names no subsystems; reactions are grouped by the subsystem or pathway that their identifiers have in BiGG, VMH, KEGG or MetaCyc, so a group may be only a fragment of its pathway.

Subsystems (reactions, genes):
- Reactions with no subsystem: 498, 0
- Transport: 166, 0
- Exchange and demand reactions: 145, 0
- Purine metabolism: 66, 0
- Pyrimidine metabolism: 46, 0
- Fatty acid biosynthesis: 45, 0
- Glycine, serine and threonine metabolism: 26, 0
- Arginine and proline metabolism: 24, 0
- Porphyrin and chlorophyll metabolism: 22, 0
- Starch and sucrose metabolism: 21, 0
- Glycolysis / Gluconeogenesis: 20, 0
- Alanine, aspartate and glutamate metabolism: 20, 0
- Cysteine and methionine metabolism: 20, 0
- Galactose metabolism: 19, 0
- Metabolism of xenobiotics by cytochrome P450: 19, 0
- Phenylalanine, tyrosine and tryptophan biosynthesis: 18, 0
- Fructose and mannose metabolism: 18, 0
- Aminoacyl-tRNA biosynthesis: 18, 0
- Amino sugar and nucleotide sugar metabolism: 17, 0
- Pentose and glucuronate interconversions: 17, 0
- Nicotinate and nicotinamide metabolism: 16, 0
- Folate biosynthesis: 16, 0
- Terpenoid backbone biosynthesis: 16, 0
- Lysine biosynthesis: 15, 0
- Ubiquinone and other terpenoid-quinone biosynthesis: 15, 0
- Glycerophospholipid metabolism: 15, 0
- One carbon pool by folate: 15, 0
- Pentose phosphate pathway: 15, 0
- Pantothenate and CoA biosynthesis: 14, 0
- Pyruvate metabolism: 13, 0
- Valine, leucine and isoleucine biosynthesis: 13, 0
- Lipopolysaccharide biosynthesis: 13, 0
- Vitamin B6 metabolism: 12, 0
- Fatty Acid Degradation: 11, 0
- Valine, leucine and isoleucine degradation: 11, 0
- Propanoate metabolism: 11, 0
- Glycerolipid metabolism: 11, 0
- Histidine metabolism: 11, 0
- Drug metabolism - other enzymes: 11, 0
- Riboflavin metabolism: 10, 0
- Thiamine metabolism: 10, 0
- Butanoate metabolism: 10, 0
- Peptidoglycan biosynthesis: 10, 0
- Chloroalkane and chloroalkene degradation: 9, 0
- Streptomycin biosynthesis: 8, 0
- Citrate cycle (TCA cycle): 8, 0
- Glyoxylate and dicarboxylate metabolism: 8, 0
- Tyrosine metabolism: 8, 0
- Fatty acid elongation: 8, 0
- Phenylalanine metabolism: 6, 0
- Tryptophan metabolism: 6, 0
- Sphingolipid metabolism: 6, 0
- Steroid hormone biosynthesis: 6, 0
- Fluorobenzoate degradation: 6, 0
- Nitrogen metabolism: 5, 0
- beta-Alanine metabolism: 5, 0
- Glutathione metabolism: 5, 0
- Sulfur metabolism: 5, 0
- Methane metabolism: 5, 0
- Cyanoamino acid metabolism: 5, 0
- Carotenoid biosynthesis: 5, 0
- D-Glutamine and D-glutamate metabolism: 4, 0
- Inositol phosphate metabolism: 4, 0
- Primary bile acid biosynthesis: 4, 0
- Xylene degradation: 4, 0
- Chlorocyclohexane and chlorobenzene degradation: 4, 0
- Carbon fixation in photosynthetic organisms: 3, 0
- Biotin metabolism: 3, 0
- Lysine degradation: 3, 0
- Benzoate degradation: 3, 0
- Ether lipid metabolism: 3, 0
- Selenocompound metabolism: 3, 0
- Limonene and pinene degradation: 3, 0
- alpha-Linolenic acid metabolism: 3, 0
- Nitrotoluene degradation: 3, 0
- Tropane, piperidine and pyridine alkaloid biosynthesis: 2, 0
- Taurine and hypotaurine metabolism: 2, 0
- D-Alanine metabolism: 2, 0
- L-idonate degradation: 2, 0
- Ascorbate and aldarate metabolism: 2, 0
- Penicillin and cephalosporin biosynthesis: 2, 0
- Phenylpropanoid biosynthesis: 2, 0
- Styrene degradation: 2, 0
- Aminobenzoate degradation: 2, 0
- Butirosin and neomycin biosynthesis: 2, 0
- Naphthalene degradation: 2, 0
- tetrahydropteridine recycling: 2, 0
- Lipoic acid metabolism: 2, 0
- Geraniol degradation: 2, 0
- superpathway of fatty acid biosynthesis II (plant): 2, 0
- Retinol metabolism: 2, 0
- (aminomethyl)phosphonate degradation: 1, 0
- pyruvate fermentation to acetate and lactate I: 1, 0
- superoxide radicals degradation: 1, 0
- glucose and glucose-1-phosphate degradation: 1, 0
- superpathway of chorismate metabolism: 1, 0
- S-methyl-5-thio-alpha-D-ribose 1-phosphate degradation II: 1, 0
- guaiacol biosynthesis: 1, 0
- sorbitol biosynthesis II: 1, 0
- beta-alanine biosynthesis II: 1, 0
- glycerol degradation V: 1, 0
- choline-O-sulfate degradation: 1, 0
- Synthesis and degradation of ketone bodies: 1, 0
- superpathway of (Kdo)2-lipid A biosynthesis: 1, 0
- succinoglycan biosynthesis: 1, 0
- sedoheptulose bisphosphate bypass: 1, 0
- homospermidine biosynthesis: 1, 0
- L-lysine biosynthesis I: 1, 0
- C5-Branched dibasic acid metabolism: 1, 0
- glycocholate metabolism (bacteria): 1, 0
- methylglyoxal degradation VI: 1, 0
- superpathway of seleno-compound metabolism: 1, 0
- D-Arginine and D-ornithine metabolism: 1, 0
- lactose degradation II: 1, 0
- Polycyclic aromatic hydrocarbon degradation: 1, 0
- poly(ribitol phosphate) wall teichoic acid biosynthesis I (B. subtilis): 1, 0
- unsaturated, even numbered fatty acid beta-oxidation: 1, 0
- Biosynthesis of ansamycins: 1, 0
- Caprolactam degradation: 1, 0
- colanic acid building blocks biosynthesis: 1, 0
- glycine betaine biosynthesis IV (from glycine): 1, 0
- kojibiose degradation: 1, 0
- long-chain fatty acid activation: 1, 0
- N-Glycan biosynthesis: 1, 0
- S-adenosyl-L-methionine cycle I: 1, 0
- Glycosphingolipid biosynthesis - ganglio series: 1, 0
- UREA CYCLE: 1, 0
- vancomycin resistance I: 1, 0
- Biosynthesis of unsaturated fatty acids: 1, 0
- enterobacterial common antigen biosynthesis: 1, 0
- superpathway of cytosolic glycolysis (plants), pyruvate dehydrogenase and TCA cycle: 1, 0
- palmitate biosynthesis I (animals and fungi): 1, 0
- superpathway of branched chain amino acid biosynthesis: 1, 0
- spermine and spermidine degradation I: 1, 0
- superpathway of phospholipid biosynthesis I (bacteria): 1, 0
- Flavone and flavonol biosynthesis: 1, 0
- 1,5-anhydrofructose degradation: 1, 0
- Drug metabolism - cytochrome P450: 1, 0
- Phosphonate and phosphinate metabolism: 1, 0
- sulfide oxidation III (persulfide dioxygenase): 1, 0
- ketogluconate metabolism: 1, 0
- ATP biosynthesis: 1, 0
- L-leucine degradation I: 1, 0

Biomass reaction Biomass_Bacteria: 54.613 H2O + 59.98 ATP + 0.001787 NAD + 4.5e-05 NADH + 0.000335 NADPH + 0.000112 NADP + 0.000168 CoA + 0.01128 NH3 + 0.000223 FAD + 0.000223 Pyridoxal phosphate + 0.000223 S-Adenosyl-L-methionine + 0.000279 Acetyl-CoA + 0.2557 L-Glutamate + 0.000223 Heme + 0.003008 Mn2+ + 0.5953 Glycine + 0.003008 Zn2+ + 0.4991 L-Alanine + 0.2091 GTP + 0.3334 L-Lysine + 0.2342 L-Aspartate + 0.000223 GSH + 0.00376 Sulfate + 0.2874 L-Arginine + 0.1298 CTP + 0.2557 L-Glutamine + 0.2097 L-Serine + 0.000223 TPP + 0.003008 Cu2+ + 0.1493 L-Methionine + 0.1401 UTP + 0.004512 Ca2+ + 0.05523 L-Tryptophan + 0.18 L-Phenylalanine + 0.134 L-Tyrosine + 3.1e-05 Malonyl-CoA + 9.8e-05 Succinyl-CoA + 0.08899 L-Cysteine + 0.000223 Tetrahydrofolate + 0.004512 Cl- + 0.4378 L-Leucine + 0.02481 dATP + 0.03327 Putrescine + 0.0921 L-Histidine + 0.000223 5-10-Methylenetetrahydrofolate + 0.2148 L-Proline + 0.2342 L-Asparagine + 0.003008 Co2+ + 0.4119 L-Valine + 0.2465 L-Threonine + 0.000223 10-Formyltetrahydrofolate + 0.000223 Chorismate + 0.000223 Riboflavin + 0.02561 dGTP + 0.007519 Mg + 0.006744 Spermidine + 0.2823 L-Isoleucine + 0.000223 5-Methyltetrahydrofolate + 0.02561 dCTP + 0.02481 TTP + 0.000223 Siroheme + 5.5e-05 Bactoprenyl diphosphate + 0.006767 Fe2+ + 0.006767 fe3 + 0.001345 two linked disacharide tripeptide murein units (uncrosslinked, middle of chain) + 0.000605 two disacharide linked murein units, tripeptide crosslinked tetrapeptide (A2pm->D-ala) (middle of chain) + 0.005381 two linked disacharide tetrapeptide murein units (uncrosslinked, middle of chain) + 0.005448 two disacharide linked murein units, tetrapeptide corsslinked tetrapeptide (A2pm->D-ala) (middle of chain) + 0.000673 three disacharide linked murein units (tetrapeptide crosslinked tetrapeptide (A2pm->D-ala) & tetrapeptide corsslinked tetrapeptide (A2pm->D-ala)) (middle of chain) => 59.81 ADP + 58.8062 Phosphate + 0.7498 PPi + 59.81 H+ + Biomass